One subsystem of MegaModel for ASV06060;seqs=263;samples=10 from 1 members (ModelSEED/MicrobiomeNotebooks), a genome-scale metabolic model of an organism or community that the file does not name: 95 reactions and 11 genes.
The model file names no subsystems; reactions are grouped by the subsystem or pathway that their identifiers have in BiGG, VMH, KEGG or MetaCyc, so a group may be only a fragment of its pathway.

1. 1,3-propanediol dehydrogenase, reversible, EC 1.1.1.202
   3-Hydroxypropanal + proton + Nicotinamide adenine dinucleotide - reduced ⇌ Propane-1,3-diol + Nicotinamide adenine dinucleotide  (cytosol)
   Genes: BN1242_RS06580

2. myristoyl-cardiolipin synthase, EC 2.7.8.-
   2 Phosphatidylglycerol (ditetradecanoyl, n-C14:0) ⇌ cardiolipin (tetratetradecanoyl, n-C14:0) + Glycerol  (cytosol)
   Genes: BN1242_RS05255 or BN1242_RS03735

3. palmitoyl-cardiolipin synthase, EC 2.7.8.-
   2 Phosphatidylglycerol (dihexadecanoyl, n-C16:0) ⇌ cardiolipin (tetrahexadecanoyl, n-C16:0) + Glycerol  (cytosol)
   Genes: BN1242_RS03735 or BN1242_RS05255

4. stearoyl-cardiolipin synthase, EC 2.7.8.-
   2 Phosphatidylglycerol (dioctadecanoyl, n-C18:0) ⇌ cardiolipin (tetraoctadecanoyl, n-C18:0) + Glycerol  (cytosol)
   Genes: BN1242_RS05255 or BN1242_RS03735

5. anteisopentadecanoyl-cardiolipin synthase, EC 2.7.8.-
   2 Phosphatidylglycerol (12-methyl-tetradecanoyl, anteiso-C15) ⇌ cardiolipin (12-methyl-tetradecanoyl, anteiso-C15) + Glycerol  (cytosol)
   Genes: BN1242_RS03735 or BN1242_RS05255

6. anteisoheptadecanoyl-cardiolipin synthase, EC 2.7.8.-
   2 Phosphatidylglycerol (14-methyl-hexadecanoyl, anteiso-C17) ⇌ cardiolipin (14-methyl-hexadecanoyl, anteiso-C17) + Glycerol  (cytosol)
   Genes: BN1242_RS05255 or BN1242_RS03735

7. isotetradecanoyl-cardiolipin synthase, EC 2.7.8.-
   2 Phosphatidylglycerol (12-methyltridecanoyl, iso-C14) ⇌ cardiolipin (12-methyl-tridecanoyl, iso-C14) + Glycerol  (cytosol)
   Genes: BN1242_RS03735 or BN1242_RS05255

8. isopentadecanoyl-cardiolipin synthase, EC 2.7.8.-
   2 Phosphatidylglycerol (13-methyltetradecanoyl, iso-C15) ⇌ cardiolipin (13-methyl-tetradecanoyl, iso-C15) + Glycerol  (cytosol)
   Genes: BN1242_RS05255 or BN1242_RS03735

9. isohexadecanoyl-cardiolipin synthase, EC 2.7.8.-
   2 Phosphatidylglycerol (14-methylpentadecanoyl, iso-C16) ⇌ cardiolipin (14-methyl-pentadecanoyl, iso-C16) + Glycerol  (cytosol)
   Genes: BN1242_RS05255 or BN1242_RS03735

10. isoheptadecanoyl-cardiolipin synthase, EC 2.7.8.-
   2 Phosphatidylglycerol (15-methyl-hexadecanoyl, iso-C17) ⇌ cardiolipin (15-methyl-hexadecanoyl, iso-C17) + Glycerol  (cytosol)
   Genes: BN1242_RS05255 or BN1242_RS03735

11. diacylglycerol kinase (n-C12:0), EC 2.7.1.107
   1,2-Diacyl-sn-glycerol (didodecanoyl, n-C12:0) + ATP → ADP + proton + 1,2-didodecanoyl-sn-glycerol 3-phosphate  (cytosol)
   Genes: BN1242_RS10985

12. diacylglycerol kinase (n-C14:0), EC 2.7.1.107
   1,2-Diacyl-sn-glycerol (ditetradecanoyl, n-C14:0) + ATP → ADP + proton + 1,2-ditetradecanoyl-sn-glycerol 3-phosphate  (cytosol)
   Genes: BN1242_RS10985

13. diacylglycerol kinase (n-C14:1), EC 2.7.1.107
   1,2-Diacyl-sn-glycerol (ditetradec-7-enoyl, n-C14:1) + ATP → ADP + proton + 1,2-ditetradec-7-enoyl-sn-glycerol 3-phosphate  (cytosol)
   Genes: BN1242_RS10985

14. diacylglycerol kinase (n-C16:0), EC 2.7.1.107
   1,2-Diacyl-sn-glycerol (dihexadecanoyl, n-C16:0) + ATP → ADP + proton + 1,2-dihexadecanoyl-sn-glycerol 3-phosphate  (cytosol)
   Genes: BN1242_RS10985

15. diacylglycerol kinase (n-C16:1), EC 2.7.1.107
   1,2-Diacyl-sn-glycerol (dihexadec-9-enoyl, n-C16:1) + ATP → ADP + proton + 1,2-dihexadec-9-enoyl-sn-glycerol 3-phosphate  (cytosol)
   Genes: BN1242_RS10985

16. diacylglycerol kinase (n-C18:0), EC 2.7.1.107
   1,2-Diacyl-sn-glycerol (dioctadecanoyl, n-C18:0) + ATP → ADP + proton + 1,2-dioctadecanoyl-sn-glycerol 3-phosphate  (cytosol)
   Genes: BN1242_RS10985

17. cardiolipin hydrolase periplasm n C18 0
   Phosphatidylglycerol (dioctadecanoyl, n-C18:0) + proton + 1,2-dioctadecanoyl-sn-glycerol 3-phosphate → cardiolipin (tetraoctadecanoyl, n-C18:0) + Water  (cytosol)

18. CDP-diacylglycerol synthetase (n-C18:0), EC 2.7.7.41
   CTP + proton + 1,2-dioctadecanoyl-sn-glycerol 3-phosphate → CDP-1,2-dioctadecanoylglycerol + Diphosphate  (cytosol)

19. Phosphatidylserine syntase (n-C18:0), EC 2.7.8.8
   CDP-1,2-dioctadecanoylglycerol + L-serine → CMP + proton + phosphatidylserine (dioctadecanoyl, n-C18:0)  (cytosol)
   Genes: BN1242_RS10785

20. Phosphatidylserine decarboxylase (n-C18:0), EC 4.1.1.65
   phosphatidylserine (dioctadecanoyl, n-C18:0) + proton → phosphatidylethanolamine (dioctadecanoyl, n-C18:0) + Carbon dioxide  (cytosol)
   Genes: BN1242_RS10790

21. diacylglycerol kinase (n-C18:1), EC 2.7.1.107
   1,2-Diacyl-sn-glycerol (dioctadec-11-enoyl, n-C18:1) + ATP → ADP + proton + 1,2-dioctadec-11-enoyl-sn-glycerol 3-phosphate  (cytosol)
   Genes: BN1242_RS10985

22. Glycerophosphodiester Phosphodiesterase (Glycerophosphocholine), EC 3.1.4.2, 3.1.4.46
   sn-Glycero-3-phosphocholine + Water → Choline + Glycerol 3-phosphate + proton  (cytosol)
   Genes: BN1242_RS11495

23. glycerol-3-phosphate acyltransferase (C12:0), EC 2.3.1.15
   Glycerol 3-phosphate + Dodecanoyl-ACP (n-C12:0ACP) → 1-acyl-sn-glycerol 3-phosphate(2-) + acyl carrier protein  (cytosol)
   Genes: BN1242_RS01260 and unknown gene

24. 1-tetradecanoyl-sn-glycerol 3-phosphate O-acyltransferase (n-C12:0), EC 2.3.1.51
   1-acyl-sn-glycerol 3-phosphate(2-) + Dodecanoyl-ACP (n-C12:0ACP) → 1,2-didodecanoyl-sn-glycerol 3-phosphate + acyl carrier protein  (cytosol)
   Genes: BN1242_RS11955

25. glycerol-3-phosphate acyltransferase (C14:0), EC 2.3.1.15
   Glycerol 3-phosphate + Myristoyl-ACP (n-C14:0ACP) → 1-tetradecanoyl-sn-glycerol 3-phosphate + acyl carrier protein  (cytosol)
   Genes: unknown gene and BN1242_RS01260

26. myristoyl-1-acylglycerol-3-phosphate O-acyltransferase, EC 2.3.1.51
   1-tetradecanoyl-sn-glycerol 3-phosphate + Tetradecanoyl-CoA (n-C14:0CoA) → 1,2-ditetradecanoyl-sn-glycerol 3-phosphate + Coenzyme A  (cytosol)
   Genes: BN1242_RS11955

27. 1-tetradecanoyl-sn-glycerol 3-phosphate O-acyltransferase (n-C14:0), EC 2.3.1.51
   1-tetradecanoyl-sn-glycerol 3-phosphate + Myristoyl-ACP (n-C14:0ACP) → acyl carrier protein + 1,2-ditetradecanoyl-sn-glycerol 3-phosphate  (cytosol)
   Genes: BN1242_RS11955

28. glycerol-3-phosphate acyltransferase (C14:1), EC 2.3.1.15
   Glycerol 3-phosphate + cis-tetradec-7-enoyl-[acyl-carrier protein] (n-C14:1) → 1-tetradec-7-enoyl-sn-glycerol 3-phosphate + acyl carrier protein  (cytosol)
   Genes: unknown gene and BN1242_RS01260

29. 1-tetradec-7-enoyl-sn-glycerol 3-phosphate O-acyltransferase (n-C14:1), EC 2.3.1.51
   1-tetradec-7-enoyl-sn-glycerol 3-phosphate + cis-tetradec-7-enoyl-[acyl-carrier protein] (n-C14:1) → 1,2-ditetradec-7-enoyl-sn-glycerol 3-phosphate + acyl carrier protein  (cytosol)
   Genes: BN1242_RS11955

30. glycerol-3-phosphate acyltransferase (C16:0), EC 2.3.1.15
   Glycerol 3-phosphate + Palmitoyl-ACP (n-C16:0ACP) → 1-hexadecanoyl-sn-glycerol 3-phosphate + acyl carrier protein  (cytosol)
   Genes: unknown gene and BN1242_RS01260

31. palmitoyl-1-acylglycerol-3-phosphate O-acyltransferase, EC 2.3.1.51
   1-hexadecanoyl-sn-glycerol 3-phosphate + Palmitoyl-CoA (n-C16:0CoA) → 1,2-dihexadecanoyl-sn-glycerol 3-phosphate + Coenzyme A  (cytosol)
   Genes: BN1242_RS11955

32. 1-hexadecanoyl-sn-glycerol 3-phosphate O-acyltransferase (n-C16:0), EC 2.3.1.51
   1-hexadecanoyl-sn-glycerol 3-phosphate + Palmitoyl-ACP (n-C16:0ACP) → acyl carrier protein + 1,2-dihexadecanoyl-sn-glycerol 3-phosphate  (cytosol)
   Genes: BN1242_RS11955

33. glycerol-3-phosphate acyltransferase (C16:1), EC 2.3.1.15
   Glycerol 3-phosphate + cis-hexadec-9-enoyl-[acyl-carrier protein] (n-C16:1) → 1-hexadec-9-enoyl-sn-glycerol 3-phosphate + acyl carrier protein  (cytosol)
   Genes: BN1242_RS01260 and unknown gene

34. 1-hexadec-7-enoyl-sn-glycerol 3-phosphate O-acyltransferase (n-C16:1), EC 2.3.1.51
   1-hexadec-9-enoyl-sn-glycerol 3-phosphate + cis-hexadec-9-enoyl-[acyl-carrier protein] (n-C16:1) → 1,2-dihexadec-9-enoyl-sn-glycerol 3-phosphate + acyl carrier protein  (cytosol)
   Genes: BN1242_RS11955

35. glycerol-3-phosphate acyltransferase (C18:0), EC 2.3.1.15
   Glycerol 3-phosphate + Octadecanoyl-ACP (n-C18:0ACP) → 1-octadecanoyl-sn-glycerol 3-phosphate + acyl carrier protein  (cytosol)
   Genes: BN1242_RS01260 and unknown gene

36. stearoyl-1-acylglycerol-3-phosphate O-acyltransferase, EC 2.3.1.51
   1-octadecanoyl-sn-glycerol 3-phosphate + Stearoyl-CoA (n-C18:0CoA) → 1,2-dioctadecanoyl-sn-glycerol 3-phosphate + Coenzyme A  (cytosol)
   Genes: BN1242_RS11955

37. 1-octadecanoyl-sn-glycerol 3-phosphate O-acyltransferase (n-C18:0), EC 2.3.1.51
   Octadecanoyl-ACP (n-C18:0ACP) + 1-octadecanoyl-sn-glycerol 3-phosphate → acyl carrier protein + 1,2-dioctadecanoyl-sn-glycerol 3-phosphate  (cytosol)
   Genes: BN1242_RS11955

38. glycerol-3-phosphate acyltransferase (C18:1), EC 2.3.1.15
   Glycerol 3-phosphate + cis-octadec-11-enoyl-[acyl-carrier protein] (n-C18:1) → 1-octadec-11-enoyl-sn-glycerol 3-phosphate + acyl carrier protein  (cytosol)
   Genes: unknown gene and BN1242_RS01260

39. 1-octadec-7-enoyl-sn-glycerol 3-phosphate O-acyltransferase (n-C18:1), EC 2.3.1.51
   1-octadec-11-enoyl-sn-glycerol 3-phosphate + cis-octadec-11-enoyl-[acyl-carrier protein] (n-C18:1) → 1,2-dioctadec-11-enoyl-sn-glycerol 3-phosphate + acyl carrier protein  (cytosol)
   Genes: BN1242_RS11955

40. anteisopentadecanoyl-glycerol-3-phosphate O-acyltransferase, EC 2.3.1.15
   fa4coa,Anteiso-C15:0 CoA Anteisopentadecanoyl-CoA + Glycerol 3-phosphate + proton → 1-anteisopentadecanoyl-sn-glycerol 3-phosphate (12-methyl-tetradecanoyl, anteiso-C15) + Coenzyme A  (cytosol)
   Genes: BN1242_RS01260 and unknown gene

41. anteisopentadecanoyl-1-acylglycerol-3-phosphate O-acyltransferase, EC 2.3.1.51
   1-anteisopentadecanoyl-sn-glycerol 3-phosphate (12-methyl-tetradecanoyl, anteiso-C15) + fa4coa,Anteiso-C15:0 CoA Anteisopentadecanoyl-CoA → 1,2-dianteisopentadecanoyl-sn-glycerol 3-phosphate (12-methyl-tetradecanoyl, anteiso-C15) + Coenzyme A + proton  (cytosol)
   Genes: BN1242_RS11955

42. anteisoheptadecanoyl-glycerol-3-phosphate O-acyltransferase, EC 2.3.1.15
   fa12coa,Anteiso-C17:0 CoA Anteisoheptadecanoyl-CoA + Glycerol 3-phosphate → 1-anteisoheptadecanoyl-sn-glycerol 3-phosphate (14-methyl-hexadecanoyl, anteiso-C17) + Coenzyme A  (cytosol)
   Genes: BN1242_RS01260 and unknown gene

43. anteisoheptadecanoyl-1-acylglycerol-3-phosphate O-acyltransferase, EC 2.3.1.51
   1-anteisoheptadecanoyl-sn-glycerol 3-phosphate (14-methyl-hexadecanoyl, anteiso-C17) + fa12coa,Anteiso-C17:0 CoA Anteisoheptadecanoyl-CoA → 1,2-dianteisoheptadecanoyl-sn-glycerol 3-phosphate (14-methyl-hexadecanoyl, anteiso-C17) + Coenzyme A  (cytosol)
   Genes: BN1242_RS11955

44. anteisoheptadecanoyl-phosphatidate cytidylyltransferase, EC 2.7.7.41
   CTP + proton + 1,2-dianteisoheptadecanoyl-sn-glycerol 3-phosphate (14-methyl-hexadecanoyl, anteiso-C17) → CDP-1,2-dianteisoheptadecanoylglycerol (14-methyl-hexadecanoyl, anteiso-C17) + Diphosphate  (cytosol)

45. anteisoheptadecanoyl-CDPdiacylglycerolsn-glycerol-3-phosphate 3-phosphatidyltransferase, EC 2.7.8.5
   CDP-1,2-dianteisoheptadecanoylglycerol (14-methyl-hexadecanoyl, anteiso-C17) + Glycerol 3-phosphate → CMP + proton + Phosphatidylglycerophosphate (14-methyl-hexadecanoyl, anteiso-C17)  (cytosol)

46. anteisoheptadecanoyl-Phosphatidylglycerophosphate phosphohydrolase, EC 3.1.3.27
   Phosphatidylglycerophosphate (14-methyl-hexadecanoyl, anteiso-C17) + Water → Phosphatidylglycerol (14-methyl-hexadecanoyl, anteiso-C17) + hydrogenphosphate  (cytosol)

47. anteisoheptadecanoyl-CDPdiacylglycerol-serine O-phosphatidyltransferase, EC 2.7.8.8
   CDP-1,2-dianteisoheptadecanoylglycerol (14-methyl-hexadecanoyl, anteiso-C17) + L-serine → CMP + proton + Phosphatidylserine (14-methyl-hexadecanoyl, anteiso-C17)  (cytosol)
   Genes: BN1242_RS10785

48. anteisoheptadecanoyl-phosphatidylserine decarboxylase, EC 4.1.1.65
   Phosphatidylserine (14-methyl-hexadecanoyl, anteiso-C17) + proton → Phosphatidylethanolamine (14-methyl-hexadecanoyl, anteiso-C17) + Carbon dioxide  (cytosol)
   Genes: BN1242_RS10790

49. anteisoheptadecanoyl-phosphatidic acid phosphatase, EC 3.1.3.4
   Water + 1,2-dianteisoheptadecanoyl-sn-glycerol 3-phosphate (14-methyl-hexadecanoyl, anteiso-C17) → 1,2-Dianteisoheptadecanoyl-sn-glycerol + hydrogenphosphate  (cytosol)

50. anteisoheptadecanoyl-UDP-glucosyltransferase (monoglucosyl)
   1,2-Dianteisoheptadecanoyl-sn-glycerol + UDPglucose ⇌ Monoglucosyl-1,2 dianteisoheptadecanoylglycerol + UDP + proton  (cytosol)

51. anteisoheptadecanoyl-UDP-glucosyltransferase (diglucosyl)
   Monoglucosyl-1,2 dianteisoheptadecanoylglycerol + UDPglucose ⇌ Diglucosyl-1,2 dianteisoheptadecanoylglycerol + proton + UDP  (cytosol)

52. anteisoheptadecanoyl-Diacylglycerol kinase, EC 2.7.1.107
   1,2-Dianteisoheptadecanoyl-sn-glycerol + ATP → ADP + proton + 1,2-dianteisoheptadecanoyl-sn-glycerol 3-phosphate (14-methyl-hexadecanoyl, anteiso-C17)  (cytosol)
   Genes: BN1242_RS10985

53. isotetradecanoyl-glycerol-3-phosphate O-acyltransferase, EC 2.3.1.15
   Glycerol 3-phosphate + proton + fa1coa,Iso-C14:0 CoA Isotetradecanoyl-CoA → 1-isotetradecanoyl-sn-glycerol 3-phosphate (12-methyl-tridecanoyl, iso-C14) + Coenzyme A  (cytosol)
   Genes: unknown gene and BN1242_RS01260

54. isotetradecanoyl-1-acylglycerol-3-phosphate O-acyltransferase, EC 2.3.1.51
   1-isotetradecanoyl-sn-glycerol 3-phosphate (12-methyl-tridecanoyl, iso-C14) + fa1coa,Iso-C14:0 CoA Isotetradecanoyl-CoA → 1,2-diisotetradecanoyl-sn-glycerol 3-phosphate (12-methyl-tridecanoyl, iso-C14) + Coenzyme A + proton  (cytosol)
   Genes: BN1242_RS11955

55. isopentadecanoyl-glycerol-3-phosphate O-acyltransferase, EC 2.3.1.15
   Glycerol 3-phosphate + proton + fa3coa,Iso-C15:0 CoA Isopentadecanoyl-CoA → 1-isopentadecanoyl-sn-glycerol 3-phosphate (13-methyl-tetradecanoyl, iso-C15) + Coenzyme A  (cytosol)
   Genes: BN1242_RS01260 and unknown gene

56. isopentadecanoyl-1-acylglycerol-3-phosphate O-acyltransferase, EC 2.3.1.51
   1-isopentadecanoyl-sn-glycerol 3-phosphate (13-methyl-tetradecanoyl, iso-C15) + fa3coa,Iso-C15:0 CoA Isopentadecanoyl-CoA → 1,2-diisopentadecanoyl-sn-glycerol 3-phosphate (13-methyl-tetradecanoyl, iso-C15) + Coenzyme A + proton  (cytosol)
   Genes: BN1242_RS11955

57. isohexadecanoyl-glycerol-3-phosphate O-acyltransferase, EC 2.3.1.15
   Glycerol 3-phosphate + proton + fa6coa,Iso-C16:0 CoA Isohexadecanoyl-CoA → 1-isohexadecanoyl-sn-glycerol 3-phosphate (14-methyl-pentadecanoyl, iso-C16) + Coenzyme A  (cytosol)
   Genes: BN1242_RS01260 and unknown gene

58. isohexadecanoyl-1-acylglycerol-3-phosphate O-acyltransferase, EC 2.3.1.51
   1-isohexadecanoyl-sn-glycerol 3-phosphate (14-methyl-pentadecanoyl, iso-C16) + fa6coa,Iso-C16:0 CoA Isohexadecanoyl-CoA → 1,2-diisohexadecanoyl-sn-glycerol 3-phosphate (14-methyl-pentadecanoyl, iso-C16) + Coenzyme A + proton  (cytosol)
   Genes: BN1242_RS11955

59. isoheptadecanoyl-glycerol-3-phosphate O-acyltransferase, EC 2.3.1.15
   Glycerol 3-phosphate + fa11coa, Iso-C17:0 CoA Isoheptadecanoyl-CoA → 1-isoheptadecanoyl-sn-glycerol 3-phosphate (15-methyl-hexadecanoyl, iso-C17) + Coenzyme A  (cytosol)
   Genes: unknown gene and BN1242_RS01260

60. isoheptadecanoyl-1-acylglycerol-3-phosphate O-acyltransferase, EC 2.3.1.51
   1-isoheptadecanoyl-sn-glycerol 3-phosphate (15-methyl-hexadecanoyl, iso-C17) + fa11coa, Iso-C17:0 CoA Isoheptadecanoyl-CoA → 1,2-diisoheptadecanoyl-sn-glycerol 3-phosphate (15-methyl-hexadecanoyl, iso-C17) + Coenzyme A  (cytosol)
   Genes: BN1242_RS11955

61. isoheptadecanoyl-phosphatidate cytidylyltransferase, EC 2.7.7.41
   CTP + proton + 1,2-diisoheptadecanoyl-sn-glycerol 3-phosphate (15-methyl-hexadecanoyl, iso-C17) → CDP-1,2-diisoheptadecanoylglycerol (15-methyl-hexadecanoyl, iso-C17) + Diphosphate  (cytosol)

62. isoheptadecanoyl-CDPdiacylglycerolsn-glycerol-3-phosphate 3-phosphatidyltransferase, EC 2.7.8.5
   CDP-1,2-diisoheptadecanoylglycerol (15-methyl-hexadecanoyl, iso-C17) + Glycerol 3-phosphate → CMP + proton + Phosphatidylglycerophosphate (15-methyl-hexadecanoyl, iso-C17)  (cytosol)

63. isoheptadecanoyl-Phosphatidylglycerophosphate phosphohydrolase, EC 3.1.3.27
   Phosphatidylglycerophosphate (15-methyl-hexadecanoyl, iso-C17) + Water → Phosphatidylglycerol (15-methyl-hexadecanoyl, iso-C17) + hydrogenphosphate  (cytosol)

64. isoheptadecanoyl-CDPdiacylglycerol-serine O-phosphatidyltransferase, EC 2.7.8.8
   CDP-1,2-diisoheptadecanoylglycerol (15-methyl-hexadecanoyl, iso-C17) + L-serine → CMP + proton + Phosphatidylserine (15-methyl-hexadecanoyl, iso-C17)  (cytosol)
   Genes: BN1242_RS10785

65. isoheptadecanoyl-phosphatidylserine decarboxylase, EC 4.1.1.65
   Phosphatidylserine (15-methyl-hexadecanoyl, iso-C17) + proton → Phosphatidylethanolamine (15-methyl-hexadecanoyl, iso-C17) + Carbon dioxide  (cytosol)
   Genes: BN1242_RS10790

66. isoheptadecanoyl-phosphatidic acid phosphatase, EC 3.1.3.4
   Water + 1,2-diisoheptadecanoyl-sn-glycerol 3-phosphate (15-methyl-hexadecanoyl, iso-C17) → 1,2-Diisoheptadecanoyl-sn-glycerol + hydrogenphosphate  (cytosol)

67. isoheptadecanoyl-Diacylglycerol kinase, EC 2.7.1.107
   1,2-Diisoheptadecanoyl-sn-glycerol + ATP → ADP + proton + 1,2-diisoheptadecanoyl-sn-glycerol 3-phosphate (15-methyl-hexadecanoyl, iso-C17)  (cytosol)
   Genes: BN1242_RS10985

68. Glycerol-3-Phosphate Dehydrogenase (NAD), EC 1.1.1.94
   Glycerol 3-phosphate + Nicotinamide adenine dinucleotide ⇌ Dihydroxyacetone phosphate + proton + Nicotinamide adenine dinucleotide - reduced  (cytosol)
   Genes: BN1242_RS11985

69. glycerol 3 phosphate dehydrogenase FAD irreversible
   Flavin adenine dinucleotide oxidized + Glycerol 3-phosphate → Dihydroxyacetone phosphate + Flavin adenine dinucleotide reduced  (cytosol)
   Genes: BN1242_RS02190

70. Glycerophosphodiester phosphodiesterase (Glycerophosphoethanolamine), EC 3.1.4.46
   sn-Glycero-3-phosphoethanolamine + Water → Ethanolamine + Glycerol 3-phosphate + proton  (cytosol)
   Genes: BN1242_RS11495

71. Glycerophosphodiester phosphodiesterase (Glycerophosphoglycerol), EC 3.1.4.46
   Glycerophosphoglycerol + Water → Glycerol 3-phosphate + Glycerol + proton  (cytosol)
   Genes: BN1242_RS11495

72. anteisopentadecanoyl-Diacylglycerol kinase, EC 2.7.1.107
   1,2-Dianteisopentadecanoyl-sn-glycerol + ATP → ADP + proton + 1,2-dianteisopentadecanoyl-sn-glycerol 3-phosphate (12-methyl-tetradecanoyl, anteiso-C15)  (cytosol)
   Genes: BN1242_RS10985

73. isohexadecanoyl-Diacylglycerol kinase, EC 2.7.1.107
   1,2-Diisohexadecanoyl-sn-glycerol + ATP → ADP + proton + 1,2-diisohexadecanoyl-sn-glycerol 3-phosphate (14-methyl-pentadecanoyl, iso-C16)  (cytosol)
   Genes: BN1242_RS10985

74. isopentadecanoyl-Diacylglycerol kinase, EC 2.7.1.107
   1,2-Diisopentadecanoyl-sn-glycerol + ATP → ADP + proton + 1,2-diisopentadecanoyl-sn-glycerol 3-phosphate (13-methyl-tetradecanoyl, iso-C15)  (cytosol)
   Genes: BN1242_RS10985

75. isotetradecanoyl-Diacylglycerol kinase, EC 2.7.1.107
   1,2-Diisotetradecanoyl-sn-glycerol + ATP → ADP + proton + 1,2-diisotetradecanoyl-sn-glycerol 3-phosphate (12-methyl-tridecanoyl, iso-C14)  (cytosol)
   Genes: BN1242_RS10985

76. Phosphatidylserine syntase (n-C12:0), EC 2.7.8.8
   CDP-1,2-didodecanoylglycerol + L-serine → CMP + proton + phosphatidylserine (didodecanoyl, n-C12:0)  (cytosol)
   Genes: BN1242_RS10785

77. Phosphatidylserine decarboxylase (n-C12:0), EC 4.1.1.65
   phosphatidylserine (didodecanoyl, n-C12:0) + proton → phosphatidylethanolamine (didodecanoyl, n-C12:0) + Carbon dioxide  (cytosol)
   Genes: BN1242_RS10790

78. Phosphatidylserine syntase (n-C14:0), EC 2.7.8.8
   CDP-1,2-ditetradecanoylglycerol + L-serine → CMP + proton + phosphatidylserine (ditetradecanoyl, n-C14:0)  (cytosol)
   Genes: BN1242_RS10785

79. Phosphatidylserine decarboxylase (n-C14:0), EC 4.1.1.65
   phosphatidylserine (ditetradecanoyl, n-C14:0) + proton → phosphatidylethanolamine (ditetradecanoyl, n-C14:0) + Carbon dioxide  (cytosol)
   Genes: BN1242_RS10790

80. Phosphatidylserine syntase (n-C14:1), EC 2.7.8.8
   CDP-1,2-ditetradec-7-enoylglycerol + L-serine → CMP + proton + phosphatidylserine (ditetradec-7-enoyl, n-C14:1)  (cytosol)
   Genes: BN1242_RS10785

81. Phosphatidylserine decarboxylase (n-C14:1), EC 4.1.1.65
   phosphatidylserine (ditetradec-7-enoyl, n-C14:1) + proton → phosphatidylethanolamine (ditetradec-7-enoyl, n-C14:1) + Carbon dioxide  (cytosol)
   Genes: BN1242_RS10790

82. Phosphatidylserine syntase (n-C16:0), EC 2.7.8.8
   CDP-1,2-dihexadecanoylglycerol + L-serine → CMP + proton + phosphatidylserine (dihexadecanoyl, n-C16:0)  (cytosol)
   Genes: BN1242_RS10785

83. Phosphatidylserine decarboxylase (n-C16:0), EC 4.1.1.65
   phosphatidylserine (dihexadecanoyl, n-C16:0) + proton → phosphatidylethanolamine (dihexadecanoyl, n-C16:0) + Carbon dioxide  (cytosol)
   Genes: BN1242_RS10790

84. Phosphatidylserine syntase (n-C16:1), EC 2.7.8.8
   CDP-1,2-dihexadec-9-enoylglycerol + L-serine → CMP + proton + phosphatidylserine (dihexadec-9-enoyl, n-C16:1)  (cytosol)
   Genes: BN1242_RS10785

85. Phosphatidylserine decarboxylase (n-C16:1), EC 4.1.1.65
   phosphatidylserine (dihexadec-9-enoyl, n-C16:1) + proton → phosphatidylethanolamine (dihexadec-9enoyl, n-C16:1) + Carbon dioxide  (cytosol)
   Genes: BN1242_RS10790

86. Phosphatidylserine syntase (n-C18:1), EC 2.7.8.8
   CDP-1,2-dioctadec-11-enoylglycerol + L-serine → CMP + proton + phosphatidylserine (dioctadec-11-enoyl, n-C18:1)  (cytosol)
   Genes: BN1242_RS10785

87. Phosphatidylserine decarboxylase (n-C18:1), EC 4.1.1.65
   phosphatidylserine (dioctadec-11-enoyl, n-C18:1) + proton → phosphatidylethanolamine (dioctadec-11-enoyl, n-C18:1) + Carbon dioxide  (cytosol)
   Genes: BN1242_RS10790

88. anteisopentadecanoyl-CDPdiacylglycerol-serine O-phosphatidyltransferase, EC 2.7.8.8
   CDP-1,2-dianteisopentadecanoylglycerol (12-methyl-tetradecanoyl, anteiso-C15) + L-serine → CMP + proton + Phosphatidylserine (12-methyl-tetradecanoyl, anteiso-C15)  (cytosol)
   Genes: BN1242_RS10785

89. anteisopentadecanoyl-phosphatidylserine decarboxylase, EC 4.1.1.65
   Phosphatidylserine (12-methyl-tetradecanoyl, anteiso-C15) + proton → Phosphatidylethanolamine (12-methyl-tetradecanoyl, anteiso-C15) + Carbon dioxide  (cytosol)
   Genes: BN1242_RS10790

90. isotetradecanoyl-CDPdiacylglycerol-serine O-phosphatidyltransferase, EC 2.7.8.8
   CDP-1,2-diisotetradecanoylglycerol (12-methyl-tridecanoyl, iso-C14) + L-serine → CMP + proton + Phosphatidylserine (12-methyl-tridecanoyl, iso-C14)  (cytosol)
   Genes: BN1242_RS10785

91. isotetradecanoyl-phosphatidylserine decarboxylase, EC 4.1.1.65
   Phosphatidylserine (12-methyl-tridecanoyl, iso-C14) + proton → Phosphatidylethanolamine (12-methyl-tridecanoyl, iso-C14) + Carbon dioxide  (cytosol)
   Genes: BN1242_RS10790

92. isopentadecanoyl-CDPdiacylglycerol-serine O-phosphatidyltransferase, EC 2.7.8.8
   CDP-1,2-diisopentadecanoylglycerol (13-methyl-tetradecanoyl, iso-C15) + L-serine → CMP + proton + Phosphatidylserine (13-methyl-tetradecanoyl, iso-C15)  (cytosol)
   Genes: BN1242_RS10785

93. isopentadecanoyl-phosphatidylserine decarboxylase, EC 4.1.1.65
   Phosphatidylserine (13-methyl-tetradecanoyl, iso-C15) + proton → Phosphatidylethanolamine (13-methyl-tetradecanoyl, iso-C15) + Carbon dioxide  (cytosol)
   Genes: BN1242_RS10790

94. isohexadecanoyl-CDPdiacylglycerol-serine O-phosphatidyltransferase, EC 2.7.8.8
   CDP-1,2-diisohexadecanoylglycerol (14-methyl-pentadecanoyl, iso-C16) + L-serine → CMP + proton + Phosphatidylserine (14-methyl-pentadecanoyl, iso-C16)  (cytosol)
   Genes: BN1242_RS10785

95. isohexadecanoyl-phosphatidylserine decarboxylase, EC 4.1.1.65
   Phosphatidylserine (14-methyl-pentadecanoyl, iso-C16) + proton → Phosphatidylethanolamine (14-methyl-pentadecanoyl, iso-C16) + Carbon dioxide  (cytosol)
   Genes: BN1242_RS10790

Genes: BN1242_RS06580, BN1242_RS11955, BN1242_RS05255, BN1242_RS03735, BN1242_RS10985, BN1242_RS01260, BN1242_RS11985, BN1242_RS02190, BN1242_RS11495, BN1242_RS10790, BN1242_RS10785

Subsystem: Glycerophospholipid metabolism